Reactions with no subsystem in Ectocarpus (part 5 of 13)
Subsystem of phaeogem Ectocarpus sp3 FEMALE, a genome-scale metabolic model of Ectocarpus. It holds 1086 reactions and 3630 genes.

370. DNA topoisomerase type I (single strand cut, ATP-independent)
   a negatively supercoiled DNA => a relaxed DNA  (cytosol)
   Genes: (Ecto_sp3_F_contig54831_13218_1) or (Ecto_sp3_F_contig8643_16822_1) or (Ecto_sp3_F_contig6375_14422_1) or (Ecto_sp3_F_contig14239_3097_1) or (Ecto_sp3_F_contig2694_8067_1) or (Ecto_sp3_F_contig5157_12732_1) or (Ecto_sp3_F_contig10648_617_1) or (Ecto_sp3_F_contig54831_13218_1 and Ecto_sp3_F_contig61480_14156_1 and Ecto_sp3_F_contig6375_14422_1 and Ecto_sp3_F_contig8643_16822_1) or (Ecto_sp3_F_contig4055_10877_1) or (Ecto_sp3_F_contig2450_7395_1) or (Ecto_sp3_F_contig8239_16442_1) or (Ecto_sp3_F_contig2694_8067_1 and Ecto_sp3_F_contig10648_617_1) or (Ecto_sp3_F_contig48475_12252_1 and Ecto_sp3_F_contig2694_8067_1 and Ecto_sp3_F_contig10648_617_1) or (Ecto_sp3_F_contig91_17273_1) or (Ecto_sp3_F_contig16567_4406_1) or (Ecto_sp3_F_contig1_3_1) or (Ecto_sp3_F_contig61480_14156_1) or (Ecto_sp3_F_contig48475_12252_1)

371. TTL
   ATP + detyrosinated α-tubulin + L-tyrosine => tyrosinated α-tubulin + ADP + phosphate + H+  (cytosol)
   Genes: (Ecto_sp3_F_contig4828_12218_1) or (Ecto_sp3_F_contig560_13393_1)

372. Asn-tRNAAsn:L-glutamine amido-ligase (ADP-forming)
   L-glutamine + an L-aspartyl-[tRNAAsn] + ATP + H2O => H+ + L-glutamate + an L-asparaginyl-[tRNAAsn] + phosphate + ADP  (cytosol)
   Genes: (Ecto_sp3_F_contig1246_1958_1) or (Ecto_sp3_F_contig5958_13902_1) or (Ecto_sp3_F_contig15910_4053_1) or (Ecto_sp3_F_contig21392_6425_1) or (Ecto_sp3_F_contig12494_1987_1) or (Ecto_sp3_F_contig3516_9931_1) or (Ecto_sp3_F_contig5426_13128_1) or (Ecto_sp3_F_contig9620_17706_1)

373. L-asparaginyl-tRNAasn hydrolase
   an L-asparaginyl-[tRNAAsn] + H2O => L-asparagine + tRNAAsn + H+  (cytosol)
   Genes: (Ecto_sp3_F_contig13805_2811_1 and Ecto_sp3_F_contig17650_4913_1) or (Ecto_sp3_F_contig11739_1448_1) or (Ecto_sp3_F_contig4444_11532_1) or (Ecto_sp3_F_contig4599_11793_1) or (Ecto_sp3_F_contig5504_13249_1) or (Ecto_sp3_F_contig5155_12730_1) or (Ecto_sp3_F_contig13805_2811_1 and Ecto_sp3_F_contig17650_4913_1 and Ecto_sp3_F_contig43879_11440_1) or (Ecto_sp3_F_contig17650_4913_1)

374. 6.3.5.7-RXN
   L-glutamine + an L-glutamyl-[tRNAGln] + ATP + H2O => ADP + L-glutamate + an L-glutaminyl-[tRNAGln] + phosphate + H+  (cytosol)
   Genes: (Ecto_sp3_F_contig1246_1958_1) or (Ecto_sp3_F_contig15910_4053_1) or (Ecto_sp3_F_contig12494_1987_1) or (Ecto_sp3_F_contig21392_6425_1) or (Ecto_sp3_F_contig5958_13902_1) or (Ecto_sp3_F_contig9620_17706_1) or (Ecto_sp3_F_contig3516_9931_1) or (Ecto_sp3_F_contig5426_13128_1)

375. Nickel-ABC transport
   ATP [cytosol] + Ni2+ [extracellular] + H2O [cytosol] => phosphate [cytosol] + Ni2+ [cytosol] + ADP [cytosol] + H+ [cytosol]
   Genes: Ecto_sp3_F_contig528_12915_1

376. Spermidine-ABC transport
   ATP [cytosol] + spermidine [extracellular] + H2O [cytosol] => ADP [cytosol] + phosphate [cytosol] + spermidine [cytosol] + H+ [cytosol]
   Genes: Ecto_sp3_F_contig528_12915_1

377. [eIF5A-precursor]-lysine:spermidine 4-aminobutyltransferase (propane-1,3-diamine-forming)
   spermidine + an [eIF5A-precursor]-lysine => an [eIF5A-precursor]-deoxyhypusine + propane-1,3-diamine + H+  (cytosol)
   Genes: Ecto_sp3_F_contig24250_7319_1

378. ACL5
   S-adenosyl 3-(methylsulfanyl)propylamine + spermidine => S-methyl-5'-thioadenosine + thermospermine + H+  (cytosol)
   Genes: Ecto_sp3_F_contig28480_8464_1 and Ecto_sp3_F_contig28480_8465_1

379. Putrescine-ABC transport
   ATP [cytosol] + putrescine [extracellular] + H2O [cytosol] => ADP [cytosol] + phosphate [cytosol] + putrescine [cytosol] + H+ [cytosol]
   Genes: Ecto_sp3_F_contig528_12915_1

380. Carbamoyl-phosphate:putrescine carbamoyltransferase
   putrescine + carbamoyl phosphate <=> H+ + phosphate + N-carbamoylputrescine  (cytosol)
   Genes: Ecto_sp3_F_contig2439_7356_1

381. Thiosulfate-ABC transport
   ATP [cytosol] + thiosulfate [extracellular] + H2O [cytosol] => ADP [cytosol] + phosphate [cytosol] + thiosulfate [cytosol] + H+ [cytosol]
   Genes: Ecto_sp3_F_contig528_12915_1

382. Sulfate-ABC transport
   ATP [cytosol] + sulfate [extracellular] + H2O [cytosol] => phosphate [cytosol] + H+ [cytosol] + ADP [cytosol] + sulfate [cytosol]
   Genes: Ecto_sp3_F_contig528_12915_1

383. Acetylcholine aectylhydrolase
   H2O + acetylcholine => H+ + acetate + choline  (cytosol)
   Genes: (Ecto_sp3_F_contig21432_6440_1) or (Ecto_sp3_F_contig21432_6440_1 and Ecto_sp3_F_contig579_13680_1)

384. N-acylpeptide hydrolase
   an N-acylated peptide + H2O => an N-acylated amino acid + a peptide  (cytosol)
   Genes: Ecto_sp3_F_contig2581_7760_1

385. acylglycerone-phosphate reductase
   1-palmitoylglycerone 3-phosphate + NADPH + H+ => 1-palmitoyl-sn-glycerol 3-phosphate + NADP+  (cytosol)
   Genes: Ecto_sp3_F_contig5002_12495_1

386. 1,3-diphosphoglycerate phosphatase
   H2O + an acyl phosphate => phosphate + a carboxylate + H+  (cytosol)
   Genes: (Ecto_sp3_F_contig30456_8951_1) or (Ecto_sp3_F_contig223_6742_1)

387. 3-acylpyruvate acylhydrolase
   a 3-acylpyruvate + H2O => a carboxylate + pyruvate + H+  (cytosol)
   Genes: Ecto_sp3_F_contig3265_9429_1

388. ATP pyrophosphate-lyase (cyclizing)
   ATP => cyclic-AMP + diphosphate  (cytosol)
   Genes: (Ecto_sp3_F_contig172_4707_1) or (Ecto_sp3_F_contig8344_16540_1) or (Ecto_sp3_F_contig965_17736_1) or (Ecto_sp3_F_contig294_8690_1) or (Ecto_sp3_F_contig172_4708_1) or (Ecto_sp3_F_contig179_5024_1) or (Ecto_sp3_F_contig780_15947_1) or (Ecto_sp3_F_contig6990_15078_1 and Ecto_sp3_F_contig18341_5255_1) or (Ecto_sp3_F_contig23906_7216_1) or (Ecto_sp3_F_contig6990_15078_1 and Ecto_sp3_F_contig24444_7375_1 and Ecto_sp3_F_contig18341_5255_1) or (Ecto_sp3_F_contig2_5925_1) or (Ecto_sp3_F_contig3625_10127_1) or (Ecto_sp3_F_contig780_15946_1) or (Ecto_sp3_F_contig172_4708_1 and Ecto_sp3_F_contig172_4707_1) or (Ecto_sp3_F_contig376_10363_1) or (Ecto_sp3_F_contig6990_15078_1) or (Ecto_sp3_F_contig4789_12140_1) or (Ecto_sp3_F_contig255_7684_1)

389. Adenosine 3',5'-phosphate 5'-nucleotidohydrolase
   cyclic-AMP + H2O => H+ + AMP  (cytosol)
   Genes: (Ecto_sp3_F_contig3933_10659_1) or (Ecto_sp3_F_contig6284_14323_1) or (Ecto_sp3_F_contig6914_15005_1) or (Ecto_sp3_F_contig15445_3794_1) or (Ecto_sp3_F_contig1290_2257_1) or (Ecto_sp3_F_contig5917_13853_1 and Ecto_sp3_F_contig4880_12304_1) or (Ecto_sp3_F_contig1887_5450_1 and Ecto_sp3_F_contig1887_5449_1) or (Ecto_sp3_F_contig4880_12304_1) or (Ecto_sp3_F_contig1887_5450_1) or (Ecto_sp3_F_contig1887_5449_1) or (Ecto_sp3_F_contig15445_3794_1 and Ecto_sp3_F_contig23906_7216_1) or (Ecto_sp3_F_contig23906_7216_1) or (Ecto_sp3_F_contig45871_11766_1) or (Ecto_sp3_F_contig8019_16196_1) or (Ecto_sp3_F_contig4345_11371_1)

390. adenylylsulfatase
   adenosine 5'-phosphosulfate + H2O => 2 H+ + sulfate + AMP  (cytosol)
   Genes: (Ecto_sp3_F_contig9853_17900_1) or (Ecto_sp3_F_contig1981_5844_1) or (Ecto_sp3_F_contig3959_10701_1) or (Ecto_sp3_F_contig3959_10701_1 and Ecto_sp3_F_contig1981_5844_1) or (Ecto_sp3_F_contig3959_10701_1 and Ecto_sp3_F_contig8177_16374_1 and Ecto_sp3_F_contig1981_5844_1) or (Ecto_sp3_F_contig8177_16374_1) or (Ecto_sp3_F_contig733_15463_1) or (Ecto_sp3_F_contig11245_1087_1 and Ecto_sp3_F_contig24823_7485_1 and Ecto_sp3_F_contig21103_6327_1)

391. ADP aminohydrolase
   ADP + H2O + H+ <=> IDP + ammonium  (cytosol)
   Genes: Ecto_sp3_F_contig3280_9458_1

392. ADP-sugar diphosphatase
   an ADP-sugar + H2O => AMP + an α-D-aldose 1-phosphate + 2 H+  (cytosol)
   Genes: Ecto_sp3_F_contig112_1057_1

393. ACID-PHOSPHATASE-RXN
   a phosphate monoester + H2O => an alcohol + phosphate  (cytosol)
   Genes: (Ecto_sp3_F_contig22118_6680_1) or (Ecto_sp3_F_contig8833_16997_1) or (Ecto_sp3_F_contig476_12091_1) or (Ecto_sp3_F_contig3699_10254_1) or (Ecto_sp3_F_contig7292_15428_1)

394. Acylamide amidohydrolase AmiE
   a monocarboxylic acid amide + H2O => a monocarboxylate + ammonium  (cytosol)
   Genes: Ecto_sp3_F_contig654_14597_1

395. Aliphatic-amine oxidase
   an aliphatic amine + H2O + dioxygen => an aldehyde + ammonium + hydrogen peroxide  (cytosol)
   Genes: (Ecto_sp3_F_contig1051_517_1) or (Ecto_sp3_F_contig11262_1102_1) or (Ecto_sp3_F_contig18337_5250_1) or (Ecto_sp3_F_contig8109_16299_1) or (Ecto_sp3_F_contig2058_6135_1) or (Ecto_sp3_F_contig59933_13943_1)

396. aminoacylase
   an N-acylated aliphatic-L-amino acid + H2O => a carboxylate + an aliphatic L-amino acid  (cytosol)
   Genes: (Ecto_sp3_F_contig202_6001_1) or (Ecto_sp3_F_contig5856_13773_1) or (Ecto_sp3_F_contig17655_4915_1)

397. N-substituted aminoacyl transfer RNA hydrolase
   H2O + an N-modified aminoacyl-[tRNA] => an uncharged tRNA + an N-modified amino acid + H+  (cytosol)
   Genes: (Ecto_sp3_F_contig5504_13249_1) or (Ecto_sp3_F_contig13805_2811_1 and Ecto_sp3_F_contig17650_4913_1) or (Ecto_sp3_F_contig4599_11793_1) or (Ecto_sp3_F_contig5155_12730_1) or (Ecto_sp3_F_contig11739_1448_1) or (Ecto_sp3_F_contig4444_11532_1) or (Ecto_sp3_F_contig13805_2811_1 and Ecto_sp3_F_contig17650_4913_1 and Ecto_sp3_F_contig43879_11440_1) or (Ecto_sp3_F_contig17650_4913_1)

398. ATP diphosphohydrolase
   ATP + 2 H2O => AMP + 2 phosphate + 2 H+  (cytosol)
   Genes: (Ecto_sp3_F_contig21493_6459_1) or (Ecto_sp3_F_contig4651_11897_1) or (Ecto_sp3_F_contig3809_10450_1)

399. 3'-phosphoadenylyl-sulfate:amine N-sulfotransferase
   3'-phosphoadenylyl-sulfate + a primary amine => adenosine 3',5'-bisphosphate + a sulfamate + H+  (cytosol)
   Genes: Ecto_sp3_F_contig778_15927_1

400. 4-methylumbelliferyl sulfatase
   an aryl sulfate + H2O => a phenol + sulfate + H+  (cytosol)
   Genes: (Ecto_sp3_F_contig4457_11558_1 and Ecto_sp3_F_contig11050_934_1) or (Ecto_sp3_F_contig15682_3924_1 and Ecto_sp3_F_contig24771_7467_1) or (Ecto_sp3_F_contig4198_11129_1) or (Ecto_sp3_F_contig6162_14174_1) or (Ecto_sp3_F_contig6878_14961_1) or (Ecto_sp3_F_contig1580_3994_1 and Ecto_sp3_F_contig6917_15008_1)

401. UDP glucosyltransferase (ambiguous)
   UDP-α-D-glucose + a phenol => UDP + an aryl β-D-glucoside + H+  (cytosol)
   Genes: (Ecto_sp3_F_contig368_10227_1) or (Ecto_sp3_F_contig5827_13733_1) or (Ecto_sp3_F_contig3883_10577_1) or (Ecto_sp3_F_contig13801_2809_1) or (Ecto_sp3_F_contig237_7162_1) or (Ecto_sp3_F_contig5155_12730_1) or (Ecto_sp3_F_contig8128_16321_1) or (Ecto_sp3_F_contig18655_5376_1) or (Ecto_sp3_F_contig6595_14651_1) or (Ecto_sp3_F_contig6922_15014_1) or (Ecto_sp3_F_contig4675_11936_1 and Ecto_sp3_F_contig533_12985_1)

402. ADP:ATP adenylyltransferase
   H+ + ATP + ADP <=> phosphate + P1,P4-bis(5'-adenosyl) tetraphosphate  (cytosol)
   Genes: (Ecto_sp3_F_contig5466_13186_1) or (Ecto_sp3_F_contig421_11155_1)

403. P1,P4-Bis(5'-nucleosyl)-tetraphosphate nucleotidebisphosphohydrolase
   H2O + P1,P4-bis(5'-adenosyl) tetraphosphate => 2 H+ + 2 ADP  (cytosol)
   Genes: (Ecto_sp3_F_contig21938_6607_1) or (Ecto_sp3_F_contig1808_5129_1 and Ecto_sp3_F_contig24068_7267_1) or (Ecto_sp3_F_contig1808_5129_1) or (Ecto_sp3_F_contig24068_7267_1) or (Ecto_sp3_F_contig1808_5129_1 and Ecto_sp3_F_contig21938_6607_1 and Ecto_sp3_F_contig42231_11168_1 and Ecto_sp3_F_contig24068_7267_1)

404. ATP aminohydrolase
   ATP + H2O + H+ <=> ammonium + ITP  (cytosol)
   Genes: Ecto_sp3_F_contig3280_9458_1

405. biotinidase
   biotin amide + H2O => biotin + ammonium  (cytosol)
   Genes: Ecto_sp3_F_contig786_16013_1

406. biotin-[propionyl-CoA-carboxylase (ATP-hydrolysing)] ligase
   ATP + biotin + apo-[propionyl-CoA:carbon-dioxide ligase (ADP-forming)] => AMP + diphosphate + [propionyl-CoA:carbon-dioxide ligase (ADP-forming)]  (cytosol)
   Genes: Ecto_sp3_F_contig26081_7849_1 and Ecto_sp3_F_contig26422_7941_1

407. Biotin:apo-[3-methylcrotonoyl-CoA:carbon-dioxide ligase
   a [3-methylcrotonoyl-CoA-carboxylase]-L-lysine + biotin + ATP => a [methylcrotonoyl-CoA carboxylase]-biotin-N6-L-lysine + diphosphate + AMP + H+  (cytosol)
   Genes: Ecto_sp3_F_contig26081_7849_1 and Ecto_sp3_F_contig26422_7941_1

408. biotin-[methylmalonyl-CoA-carboxyltransferase] ligase
   an apo-[methylmalonyl-CoA:pyruvate carboxytransferase] + biotin + ATP => a holo-[methylmalonyl-CoA:pyruvate carboxytransferase] + diphosphate + AMP  (cytosol)
   Genes: Ecto_sp3_F_contig26081_7849_1 and Ecto_sp3_F_contig26422_7941_1

409. bis(5'-adenosyl)-triphosphatase
   P1,P3-bis(5'-adenosyl) triphosphate + H2O => 2 H+ + AMP + ADP  (cytosol)
   Genes: Ecto_sp3_F_contig1020_277_1

410. ATP:cobinamide Cobeta-adenosyltransferase
   2 ATP + 2 cob(II)inamide + a [reduced flavoprotein] => 2 adenosylcobinamide + 2 triphosphate + an [oxidized flavoprotein] + 2 H+  (cytosol)
   Genes: (Ecto_sp3_F_contig34406_9773_1) or (Ecto_sp3_F_contig3405_9709_1) or (Ecto_sp3_F_contig3405_9709_1 and Ecto_sp3_F_contig34406_9773_1)

411. Triphosphate phosphohydrolase
   H2O + triphosphate => phosphate + diphosphate  (cytosol)
   Genes: Ecto_sp3_F_contig1127_1107_1

412. ALR3
   a secondary alcohol + NADP+ <=> H+ + a ketone + NADPH  (cytosol)
   Genes: (Ecto_sp3_F_contig16021_4124_1) or (Ecto_sp3_F_contig751_15655_1) or (Ecto_sp3_F_contig2689_8050_1) or (Ecto_sp3_F_contig16021_4124_1 and Ecto_sp3_F_contig6561_14618_1) or (Ecto_sp3_F_contig6561_14618_1) or (Ecto_sp3_F_contig10490_498_1 and Ecto_sp3_F_contig2689_8050_1 and Ecto_sp3_F_contig751_15655_1) or (Ecto_sp3_F_contig10490_498_1) or (Ecto_sp3_F_contig10490_498_1 and Ecto_sp3_F_contig751_15655_1)

413. Octanoyl-CoA:L-carnitine O-octanoyltransferase
   octanoyl-CoA + L-carnitine => O-octanoyl-L-carnitine + CoA  (cytosol)
   Genes: Ecto_sp3_F_contig644_14503_1

414. Palmitoyl-CoA:L-carnitine O-palmitoyltransferase
   palmitoyl-CoA + L-carnitine <=> O-palmitoyl-L-carnitine + CoA  (cytosol)
   Genes: (Ecto_sp3_F_contig2980_8784_1) or (Ecto_sp3_F_contig4323_11337_1) or (Ecto_sp3_F_contig2753_8229_1)

415. S-Adenosyl-L-methionine:carnosine N-methyltransferase
   S-adenosyl-L-methionine + carnosine => H+ + S-adenosyl-L-homocysteine + anserine  (cytosol)
   Genes: Ecto_sp3_F_contig1866_5380_1

416. COMT I
   S-adenosyl-L-methionine + a catechol => a guaiacol + S-adenosyl-L-homocysteine + H+  (cytosol)
   Genes: (Ecto_sp3_F_contig8516_16702_1) or (Ecto_sp3_F_contig9113_17287_1)

417. CDPglycerol phosphoglycerohydrolase
   CDP-glycerol + H2O => 2 H+ + sn-glycerol 3-phosphate + CMP  (cytosol)
   Genes: Ecto_sp3_F_contig10534_544_1

418. glycerol-3-phosphate dehydrogenase (ubiquinone-8)
   sn-glycerol 3-phosphate + ubiquinone-8 => ubiquinol-8 + glycerone phosphate  (cytosol)
   Genes: (Ecto_sp3_F_contig5909_13844_1) or (Ecto_sp3_F_contig12325_1860_1) or (Ecto_sp3_F_contig57_13544_1) or (Ecto_sp3_F_contig2609_7852_1)

419. RXN-19916
   D-sedoheptulose 1-phosphate <=> glycerone phosphate + D-erythrose  (cytosol)
   Genes: (Ecto_sp3_F_contig867_16842_1) or (Ecto_sp3_F_contig2166_6517_1) or (Ecto_sp3_F_contig19240_5604_1) or (Ecto_sp3_F_contig11586_1333_1) or (Ecto_sp3_F_contig12620_2079_1) or (Ecto_sp3_F_contig8927_17096_1) or (Ecto_sp3_F_contig4418_11493_1) or (Ecto_sp3_F_contig689_14975_1) or (Ecto_sp3_F_contig8587_16768_1) or (Ecto_sp3_F_contig1212_1724_1) or (Ecto_sp3_F_contig19240_5604_1 and Ecto_sp3_F_contig4418_11493_1) or (Ecto_sp3_F_contig34278_9746_1 and Ecto_sp3_F_contig2166_6517_1) or (Ecto_sp3_F_contig34278_9746_1)

420. RXN-21405
   sn-glycerol 3-phosphate + menaquinone-9 => menaquinol-9 + glycerone phosphate  (cytosol)
   Genes: (Ecto_sp3_F_contig12325_1860_1) or (Ecto_sp3_F_contig5909_13844_1) or (Ecto_sp3_F_contig2609_7852_1) or (Ecto_sp3_F_contig57_13544_1)

421. sn-glycerol 3-phosphate:ubiquinone oxidoreductase
   ubiquinone-6 + sn-glycerol 3-phosphate => ubiquinol-6 + glycerone phosphate  (cytosol)
   Genes: (Ecto_sp3_F_contig12325_1860_1) or (Ecto_sp3_F_contig5909_13844_1) or (Ecto_sp3_F_contig57_13544_1) or (Ecto_sp3_F_contig2609_7852_1)

422. flavanone lyase (decyclizing)
   a chalcone <=> a flavanone  (cytosol)
   Genes: (Ecto_sp3_F_contig5490_13229_1) or (Ecto_sp3_F_contig5490_13229_1 and Ecto_sp3_F_contig2222_6714_1) or (Ecto_sp3_F_contig2222_6714_1) or (Ecto_sp3_F_contig705_15145_1)

423. BtChoEase
   an acylcholine + H2O => choline + a carboxylate + H+  (cytosol)
   Genes: (Ecto_sp3_F_contig17466_4825_1) or (Ecto_sp3_F_contig21432_6440_1) or (Ecto_sp3_F_contig21432_6440_1 and Ecto_sp3_F_contig579_13680_1)

424. CoA-disulfide reductase
   2 CoA + NADP+ <=> CoA-disulfide + NADPH + H+  (cytosol)
   Genes: Ecto_sp3_F_contig7080_15176_1

425. 2',3'-cyclic-nucleotide 2'-phosphodiesterase
   a ribonucleoside 2',3'-cyclic phosphate + H2O => a ribonucleoside 3'-phosphate + H+  (cytosol)
   Genes: Ecto_sp3_F_contig10534_544_1

426. GTP:cytidine 5'-phosphotransferase
   cytidine + GTP => H+ + CMP + GDP  (cytosol)
   Genes: (Ecto_sp3_F_contig85_16683_1) or (Ecto_sp3_F_contig675_14826_1) or (Ecto_sp3_F_contig1708_4652_1) or (Ecto_sp3_F_contig17068_4645_1) or (Ecto_sp3_F_contig4122_11004_1 and Ecto_sp3_F_contig54813_13216_1) or (Ecto_sp3_F_contig7919_16082_1) or (Ecto_sp3_F_contig675_14826_1 and Ecto_sp3_F_contig36606_10194_1)

427. (2S,3R)-aldose dehydrogenase
   a D-threo-aldose + NAD+ <=> a (2S,3R)-aldono-1,5-lactone + NADH + H+  (cytosol)
   Genes: (Ecto_sp3_F_contig3127_9112_1) or (Ecto_sp3_F_contig4561_11726_1 and Ecto_sp3_F_contig3127_9112_1) or (Ecto_sp3_F_contig4561_11726_1)

428. D-Cysteine sulfide-lyase (deaminating)
   H2O + D-cysteine => hydrogen sulfide + ammonium + pyruvate  (cytosol)
   Genes: (Ecto_sp3_F_contig11987_1617_1) or (Ecto_sp3_F_contig4856_12268_1)

429. 2,4-dienoyl-CoA reductase (NADPH)
   (2E,4Z)-deca-2,4-dienoyl-CoA + NADPH + H+ => (2E)-dec-2-enoyl-CoA + NADP+  (cytosol)
   Genes: (Ecto_sp3_F_contig558_13356_1) or (Ecto_sp3_F_contig2861_8501_1) or (Ecto_sp3_F_contig20608_6147_1)

430. NG,NG-Dimethyl-L-arginine dimethylamidohydrolase
   H2O + Nω,Nω-dimethyl-L-arginine => dimethylamine + L-citrulline  (cytosol)
   Genes: Ecto_sp3_F_contig5677_13509_1

431. D-serine ammonia-lyase
   D-serine => pyruvate + ammonium  (cytosol)
   Genes: Ecto_sp3_F_contig2003_5949_1

432. FAD nucleotidohydrolase
   H2O + FAD <=> 2 H+ + FMN + AMP  (cytosol)
   Genes: predicted_E_siliculosus_1a_M_contig36_10233_1_vs_Ecto-sp3_F_contig592

433. Riboflavin-5-phosphate phosphohydrolase (acid optimum)
   FMN + H2O => riboflavin + phosphate  (cytosol)
   Genes: (Ecto_sp3_F_contig4962_12427_1) or (Ecto_sp3_F_contig16989_4595_1)

434. reduced-riboflavin:NADP+ oxidoreductase
   2 H+ + riboflavin + NADPH => reduced riboflavin + NADP+  (cytosol)
   Genes: Ecto_sp3_F_contig13084_2360_1

435. Adrenodoxin reductase
   a reduced flavodoxin + NADP+ <=> an oxidized flavodoxin + NADPH + H+  (cytosol)
   Genes: (Ecto_sp3_F_contig81_16282_1) or (Ecto_sp3_F_contig974_17808_1)

436. 3'-phosphoadenosine-5'-phosphosulfate-cerebroside sulfotransferase
   3'-phosphoadenylyl-sulfate + a cerebroside => a sulfatide + adenosine 3',5'-bisphosphate + H+  (cytosol)
   Genes: (Ecto_sp3_F_contig7836_15982_1) or (Ecto_sp3_F_contig1394_2889_1) or (Ecto_sp3_F_contig4112_10986_1) or (Ecto_sp3_F_contig3034_8929_1) or (Ecto_sp3_F_contig8732_16910_1) or (Ecto_sp3_F_contig21354_6416_1) or (Ecto_sp3_F_contig1209_1692_1) or (Ecto_sp3_F_contig6334_14380_1) or (Ecto_sp3_F_contig21354_6416_1 and Ecto_sp3_F_contig6334_14380_1) or (Ecto_sp3_F_contig1952_5736_1) or (Ecto_sp3_F_contig11209_1062_1 and Ecto_sp3_F_contig11866_1528_1) or (Ecto_sp3_F_contig8732_16910_1 and Ecto_sp3_F_contig1394_2889_1) or (Ecto_sp3_F_contig4112_10986_1 and Ecto_sp3_F_contig1209_1692_1)

437. (5-L-glutamyl)-peptide:amino-acid 5-glutamyltransferase
   a 5-L-glutamyl-[peptide] + an amino acid => an α-(5-L-glutamyl)-amino acid + a peptide + 2 H+  (cytosol)
   Genes: Ecto_sp3_F_contig9002_17185_1

438. alpha-D-Glucose 6-phosphate ketol-isomerase
   α-D-glucose 6-phosphate <=> β-D-glucose 6-phosphate  (cytosol)
   Genes: (Ecto_sp3_F_contig3245_9379_1) or (Ecto_sp3_F_contig181_5137_1)

439. 1D-myo-inositol-3-phosphate lyase (isomerizing)
   β-D-glucose 6-phosphate => 1D-myo-inositol 3-monophosphate  (cytosol)
   Genes: (Ecto_sp3_F_contig6215_14238_1 and Ecto_sp3_F_contig21393_6426_1) or (Ecto_sp3_F_contig6211_14233_1) or (Ecto_sp3_F_contig2800_8354_1) or (Ecto_sp3_F_contig6215_14238_1) or (Ecto_sp3_F_contig2800_8354_1 and Ecto_sp3_F_contig6215_14238_1 and Ecto_sp3_F_contig21393_6426_1)

440. D-Glucosyl-N-acylsphingosine glucohydrolase
   a β-D-glucosyl-N-acylsphingosine + H2O => a sphingosine ceramide + D-glucopyranose  (cytosol)
   Genes: (Ecto_sp3_F_contig10377_415_1) or (Ecto_sp3_F_contig7872_16030_1)

441. Amylomaltase (maltotetraose)
   maltopentaose + D-glucopyranose <=> maltotetraose + maltose  (cytosol)
   Genes: Ecto_sp3_F_contig3506_9904_1 and Ecto_sp3_F_contig6960_15054_1

442. Amylomaltase (maltopentaose)
   maltohexaose + D-glucopyranose <=> maltopentaose + maltose  (cytosol)
   Genes: Ecto_sp3_F_contig3506_9904_1 and Ecto_sp3_F_contig6960_15054_1

443. Maltodextrin glucosidase (maltopentaose)
   maltopentaose + H2O => maltotetraose + D-glucopyranose  (cytosol)
   Genes: (Ecto_sp3_F_contig214_6429_1) or (Ecto_sp3_F_contig31975_9282_1) or (Ecto_sp3_F_contig13826_2824_1) or (Ecto_sp3_F_contig2575_7743_1)

444. RXN-16374
   a sphingosine ceramide + dioxygen + 2 a ferrocytochrome b5 + 2 H+ => a (4E,8E)-sphinga-4,8-dienine ceramide + 2 a ferricytochrome b5 + 2 H2O  (cytosol)
   Genes: Ecto_sp3_F_contig154_3762_1

445. NADH 5alpha-reductase
   NADH + 2 a ferricytochrome b5 => 2 a ferrocytochrome b5 + NAD+ + H+  (cytosol)
   Genes: (Ecto_sp3_F_contig18191_5171_1) or (Ecto_sp3_F_contig7025_15116_1 and Ecto_sp3_F_contig49740_12451_1) or (Ecto_sp3_F_contig5993_13942_1) or (Ecto_sp3_F_contig11483_1251_1) or (Ecto_sp3_F_contig11641_1383_1 and Ecto_sp3_F_contig11483_1251_1) or (Ecto_sp3_F_contig18191_5172_1) or (Ecto_sp3_F_contig24248_7317_1) or (Ecto_sp3_F_contig11425_1213_1) or (Ecto_sp3_F_contig212_6359_1) or (Ecto_sp3_F_contig7025_15116_1) or (Ecto_sp3_F_contig18045_5107_1) or (Ecto_sp3_F_contig11641_1383_1) or (Ecto_sp3_F_contig8518_16703_1) or (Ecto_sp3_F_contig590_13830_1 and Ecto_sp3_F_contig60409_14010_1) or (Ecto_sp3_F_contig33202_9536_1 and Ecto_sp3_F_contig11425_1213_1)

446. Cro-PG
   an acyl-CoA + 2 a ferrocytochrome b5 + dioxygen + 2 H+ => an (11Z)-enoyl-CoA + 2 a ferricytochrome b5 + 2 H2O  (cytosol)
   Genes: Ecto_sp3_F_contig18190_5170_1

447. RXN-16378
   a Δ7-sterol + dioxygen + 2 a ferrocytochrome b5 + 2 H+ <=> a Δ5,7-sterol + 2 H2O + 2 a ferricytochrome b5  (cytosol)
   Genes: Ecto_sp3_F_contig66_14662_1

448. C-4 methylsterol oxidase
   4,4-dimethyl-5α-cholest-7-en-3β-ol + 3 dioxygen + 6 a ferrocytochrome b5 + 5 H+ => 3β-hydroxy-4β-methyl-5α-cholest-7-ene-4α-carboxylate + 6 a ferricytochrome b5 + 4 H2O  (cytosol)
   Genes: Ecto_sp3_F_contig25806_7758_1 and Ecto_sp3_F_contig17419_4806_1

449. RXN-16065
   palmitoyl-CoA + dioxygen + 2 a ferrocytochrome b5 + 2 H+ => sapienoyl-CoA + 2 H2O + 2 a ferricytochrome b5  (cytosol)
   Genes: Ecto_sp3_F_contig18190_5170_1

450. RXN-16111
   a [glycerolipid]-adrenate + dioxygen + 2 a ferrocytochrome b5 + 2 H+ => a [glycerolipid]-(4Z,7Z,10Z,13Z,16Z)-docosapentaenoate + 2 a ferricytochrome b5 + 2 H2O  (cytosol)
   Genes: (Ecto_sp3_F_contig54687_13189_1) or (Ecto_sp3_F_contig13730_2762_1) or (Ecto_sp3_F_contig18190_5170_1)

451. RXN-16375
   a phytoceramide + dioxygen + 2 a ferrocytochrome b5 + 2 H+ => an (8Z)-4-hydroxy-sphing-8-enine-ceramide + 2 a ferricytochrome b5 + 2 H2O  (cytosol)
   Genes: Ecto_sp3_F_contig154_3762_1

452. guanosine-diphosphatase
   GDP + H2O => H+ + GMP + phosphate  (cytosol)
   Genes: Ecto_sp3_F_contig4651_11897_1

453. GTP pyrophosphate-lyase (cyclizing)
   GTP => cyclic-GMP + diphosphate  (cytosol)
   Genes: (Ecto_sp3_F_contig172_4707_1) or (Ecto_sp3_F_contig172_4708_1) or (Ecto_sp3_F_contig172_4708_1 and Ecto_sp3_F_contig172_4707_1)

454. Guanosine 3',5'-cyclic phosphate 5'-nucleotidohydrolase
   cyclic-GMP + H2O => H+ + GMP  (cytosol)
   Genes: (Ecto_sp3_F_contig5917_13853_1 and Ecto_sp3_F_contig4880_12304_1) or (Ecto_sp3_F_contig8019_16196_1) or (Ecto_sp3_F_contig27553_8237_1) or (Ecto_sp3_F_contig8401_16588_1) or (Ecto_sp3_F_contig8401_16588_1 and Ecto_sp3_F_contig27553_8237_1) or (Ecto_sp3_F_contig1887_5450_1 and Ecto_sp3_F_contig1887_5449_1) or (Ecto_sp3_F_contig5145_12710_1) or (Ecto_sp3_F_contig15445_3794_1) or (Ecto_sp3_F_contig1887_5450_1) or (Ecto_sp3_F_contig1887_5449_1) or (Ecto_sp3_F_contig15445_3794_1 and Ecto_sp3_F_contig23906_7216_1) or (Ecto_sp3_F_contig23906_7216_1) or (Ecto_sp3_F_contig45871_11766_1) or (Ecto_sp3_F_contig37268_10305_1) or (Ecto_sp3_F_contig3458_9803_1) or (Ecto_sp3_F_contig37268_10305_1 and Ecto_sp3_F_contig8401_16588_1 and Ecto_sp3_F_contig27553_8237_1) or (Ecto_sp3_F_contig1290_2257_1) or (Ecto_sp3_F_contig6914_15005_1)

455. 1-chlorohexane halidohydrolase
   H2O + a 1-haloalkane => a primary alcohol + a halide anion + H+  (cytosol)
   Genes: Ecto_sp3_F_contig4131_11017_1

456. hexokinase
   a D-hexose + ATP => D-hexose 6-phosphate + ADP + H+  (cytosol)
   Genes: (Ecto_sp3_F_contig3909_10622_1) or (Ecto_sp3_F_contig1929_5629_1) or (Ecto_sp3_F_contig8340_16537_1) or (Ecto_sp3_F_contig12019_1642_1) or (Ecto_sp3_F_contig7681_15841_1)

457. cystathionine gamma-lyase
   L-homoserine => 2-oxobutanoate + ammonium  (cytosol)
   Genes: (Ecto_sp3_F_contig644_14504_1) or (Ecto_sp3_F_contig1626_4243_1) or (Ecto_sp3_F_contig5648_13468_1)

458. 2-Methylpropanoyl-CoA CoA-carbonylmutase
   isobutanoyl-CoA <=> butanoyl-CoA  (cytosol)
   Genes: Ecto_sp3_F_contig1315_2407_1

459. RXN-18368
   butanoyl-CoA + L-carnitine => O-butanoyl-L-carnitine + CoA  (cytosol)
   Genes: (Ecto_sp3_F_contig4570_11738_1) or (Ecto_sp3_F_contig4892_12316_1) or (Ecto_sp3_F_contig5387_13075_1)

460. ATP:kanamycin 3'-O-phosphotransferase
   a kanamycin + ATP => a kanamycin 3'-phosphate + ADP + H+  (cytosol)
   Genes: Ecto_sp3_F_contig9860_17902_1

461. 3'-phosphoadenylyl keratan sulfotransferase
   3'-phosphoadenylyl-sulfate + a keratan => adenosine 3',5'-bisphosphate + a keratan sulfate + H+  (cytosol)
   Genes: (Ecto_sp3_F_contig9167_17325_1) or (Ecto_sp3_F_contig2179_6562_1) or (Ecto_sp3_F_contig6474_14536_1) or (Ecto_sp3_F_contig9167_17325_1 and Ecto_sp3_F_contig6474_14536_1)

462. 4-methyl-2-oxopentanoate dehydrogenase (lipoamide)
   H+ + 4-methyl-2-oxopentanoate + a [BCAA dehydrogenase E2 protein] N6-lipoyl-L-lysine => a [apo BCAA dehydrogenase E2 protein] N6-S-[3-methylbutanoyl]dihydrolipoyl-L-lysine + CO2  (cytosol)
   Genes: (Ecto_sp3_F_contig1894_5483_1 and Ecto_sp3_F_contig52196_12821_1) or (Ecto_sp3_F_contig4187_11109_1) or (Ecto_sp3_F_contig52196_12821_1) or (Ecto_sp3_F_contig20204_6009_1) or (Ecto_sp3_F_contig1894_5483_1)

463. dihydrolipoyllysine-residue (3-methylbutanoyl)transferase
   3-methylbutanoyl-CoA + an [apo BCAA dehydrogenase E2 protein] N6-dihydrolipoyl-L-lysine <=> a [apo BCAA dehydrogenase E2 protein] N6-S-[3-methylbutanoyl]dihydrolipoyl-L-lysine + CoA  (cytosol)
   Genes: Ecto_sp3_F_contig2941_8692_1

464. L-iditol:NAD+ 2-oxidoreductase
   L-iditol + NAD+ <=> keto-L-sorbose + NADH + H+  (cytosol)
   Genes: Ecto_sp3_F_contig14729_3373_1

465. RXN-14811
   keto-L-sorbose <=> L-sorbopyranose  (cytosol)

466. 2-lysophosphatidylcholine acylhydrolase
   a 2-lysophosphatidylcholine + H2O => a carboxylate + sn-glycero-3-phosphocholine + H+  (cytosol)
   Genes: (Ecto_sp3_F_contig222_6701_1) or (Ecto_sp3_F_contig17362_4774_1)

467. GDP:D-mannose-1-phosphate guanylyltransferase
   α-D-mannose 1-phosphate + H+ + GDP => phosphate + GDP-α-D-mannose  (cytosol)
   Genes: Ecto_sp3_F_contig368_10227_1

468. alpha-1,6-mannosyltransferase
   GDP-α-D-mannose + Man9GlcNAc2-[protein] (isomer 9A1,2,3,4B1,3) => H+ + a [protein]-L-asparagine-[(mannosyl)10(N-acetylglucosaminyl)2] (isomer 8A1,2,3,4B1,2,4) + GDP  (cytosol)
   Genes: (Ecto_sp3_F_contig8500_16691_1 and Ecto_sp3_F_contig8500_16690_1) or (Ecto_sp3_F_contig8122_16315_1 and Ecto_sp3_F_contig12304_1847_1) or (Ecto_sp3_F_contig8500_16691_1) or (Ecto_sp3_F_contig9669_17753_1)

469. dihydrolipoyllysine-residue (2-methylbutanoyl)transferase
   (2S)-2-methylbutanoyl-CoA + an [apo BCAA dehydrogenase E2 protein] N6-dihydrolipoyl-L-lysine <=> an [apo BCAA dehydrogenase E2 protein] N6-S-[2-methylbutanoyl]dihydrolipoyl-L-lysine + CoA  (cytosol)
   Genes: Ecto_sp3_F_contig2941_8692_1

470. 3-methyl-2-oxobutanoate dehydrogenase [(S)-2-methylbutanoyl-transferring)
   (3S)-3-methyl-2-oxopentanoate + a [BCAA dehydrogenase E2 protein] N6-lipoyl-L-lysine + H+ <=> an [apo BCAA dehydrogenase E2 protein] N6-S-[2-methylbutanoyl]dihydrolipoyl-L-lysine + CO2  (cytosol)
   Genes: (Ecto_sp3_F_contig4187_11109_1) or (Ecto_sp3_F_contig20204_6009_1) or (Ecto_sp3_F_contig1894_5483_1) or (Ecto_sp3_F_contig52196_12821_1) or (Ecto_sp3_F_contig1894_5483_1 and Ecto_sp3_F_contig52196_12821_1)

471. 10-formyltetrahydrofolate:L-methionyl-tRNA N-formyltransferase
   an N10-formyltetrahydrofolate + an L-methionyl-[initiator tRNAMet] => a tetrahydrofolate + an N-formyl-L-methionyl-[initiator tRNAmet] + H+  (cytosol)
   Genes: Ecto_sp3_F_contig7049_15142_1

472. ATP:N-acetylmannosamine 6-phosphotransferase
   an N-acyl-D-mannosamine + ATP <=> an N-acyl-α-D-mannosamine 6-phosphate + ADP + H+  (cytosol)
   Genes: Ecto_sp3_F_contig8340_16537_1

473. CPR
   an oxidized hemoprotein + NADPH + H+ => a reduced hemoprotein + NADP+  (cytosol)
   Genes: (Ecto_sp3_F_contig24248_7317_1) or (Ecto_sp3_F_contig5993_13942_1) or (Ecto_sp3_F_contig5053_12572_1) or (Ecto_sp3_F_contig212_6359_1) or (Ecto_sp3_F_contig24038_7255_1) or (Ecto_sp3_F_contig5555_13315_1) or (Ecto_sp3_F_contig28688_8515_1) or (Ecto_sp3_F_contig11345_1158_1) or (Ecto_sp3_F_contig11698_1415_1 and Ecto_sp3_F_contig19322_5658_1 and Ecto_sp3_F_contig2700_8089_1)